GCA_900475675.1 (dienerlab/2026_strain_course): reductive TCA cycle II
Organism: an organism or community that the file does not name
7 reactions and 1 gene.

1. citrate hydroxymutase, EC 4.2.1.3
   Citrate ⇌ Isocitrate  (cytosol)
   Genes: LS483403_1_539

2. isocitrate hydro-lyase (cis-aconitate-forming), EC 4.2.1.3
   Isocitrate ⇌ H2O + cis-Aconitate  (cytosol)
   Genes: LS483403_1_539

3. citrate hydro-lyase (cis-aconitate-forming), EC 4.2.1.3
   Citrate ⇌ H2O + cis-Aconitate  (cytosol)
   Genes: LS483403_1_539

4. isocitrate hydro-lyase (cis-aconitate-forming), EC 4.2.1.3
   D-threo-Isocitric acid ⇌ H2O + cis-Aconitate  (cytosol)
   Genes: LS483403_1_539

5. isocitrate hydro-lyase (cis-aconitate-forming), EC 4.2.1.3
   D-erythro-Isocitric acid ⇌ H2O + cis-Aconitate  (cytosol)
   Genes: LS483403_1_539

6. citrate hydroxymutase, EC 4.2.1.3
   Citrate ⇌ D-threo-Isocitric acid  (cytosol)
   Genes: LS483403_1_539

7. citrate hydroxymutase, EC 4.2.1.3
   Citrate ⇌ D-erythro-Isocitric acid  (cytosol)
   Genes: LS483403_1_539